AGORA2 Escherichia coli KTE117: Glyoxylate and dicarboxylate metabolism
Organism: Escherichia coli KTE117
20 reactions and 43 genes.

1. 2-Hydroxy-3-oxoadipate glyoxylate-lyase (carboxylating) (2H3OGL)
   2-Hydroxy-3-oxoadipate + CO2 <-> 2-Oxoglutarate + glyoxylate + H+  (cytosol)
   Genes: WIG_RS10505 or WP_001613506.1

2. glyoxalate carboligase (GLXCL), EC 4.1.1.47
   2 glyoxylate + H+ -> 2-Hydroxy-3-oxopropanoate + CO2  (cytosol)
   Genes: WIG_RS19395 or WP_001612552.1
   MetaNetX MNXR2736

3. hydroxypyruvate isomerase (HPYRI), EC 5.3.1.22
   3-hydroxypyruvate <-> 2-Hydroxy-3-oxopropanoate  (cytosol)
   Genes: WP_000943556.1 or WIG_RS19390 or WIG_RS08385
   MetaNetX MNXR3014

4. tartronate semialdehyde reductase irreversible (TRSAR)
   2-Hydroxy-3-oxopropanoate + H+ + NADH -> D-glycerate + NAD+  (cytosol)
   Genes: (WP_001303675.1 or WIG_RS06400 or WIG_RS19385 or WP_000765826.1) or (WIG_RS19385 or WP_000765826.1 or WP_001303675.1 or WIG_RS06400)

5. Glycerate Kinase (GLYCK2), EC 2.7.1.165, 2.7.1.31
   ATP + D-glycerate -> D-Glycerate 2-phosphate + ADP + H+  (cytosol)
   Genes: WP_001302086.1 or WIG_RS09820 or WIG_RS13520
   KEGG R08572; MetaNetX MNXR100329

6. tartronate semialdehyde reductase, NADP (TRSARry), EC 1.1.1.60
   2-Hydroxy-3-oxopropanoate + H+ + NADPH <-> D-glycerate + NADP+  (cytosol)
   Genes: (WIG_RS19385 or WP_000765826.1 or WP_001303675.1 or WIG_RS06400) or (WP_000765826.1 or WIG_RS19385 or WP_001303675.1 or WIG_RS06400)
   MetaNetX MNXR6034

7. Glyoxylate Oxidase (GLXO1)
   glyoxylate + H2O + NAD+ -> 2 H+ + NADH + oxalate(2-)  (cytosol)
   Genes: WP_000153502.1 or WP_000115947.1 or WP_001614076.1 or WP_001075665.1
   MetaNetX MNXR100304

8. Glyoxylate synthase, reversible (GLXS), EC 2.3.3.9
   CoA + H+ + L-malate <-> Acetyl-CoA + glyoxylate + H2O  (cytosol)
   Genes: 1169378.3.3124_45.peg or 1169378.3.4150_44.peg
   MetaNetX MNXR3388

9. Formate Dehydrogenase (FDH), EC 1.2.1.2
   Formate + NAD+ -> CO2 + NADH  (cytosol)
   Genes: WIG_RS14430 or (WIG_RS14440 or WIG_RS14445) or WIG_RS14435 or WIG_RS14305 or (WIG_RS02730 or WIG_RS02735) or WIG_RS02745 or WIG_RS02740 or WIG_RS02725
   Rhea 15988; KEGG R00519; MetaNetX MNXR99475

10. Glycolaldehyde dehydrogenase (GCALDDr), EC 1.2.1.21
   glycolaldehyde + H2O + NAD+ <-> glycolate + 2 H+ + NADH  (cytosol)
   Genes: WIG_RS14715
   MetaNetX MNXR2565

11. Glycolate oxidase (GLYCTO1), EC 1.1.3.15
   glycolate + O2 -> glyoxylate + Hydrogen peroxide  (cytosol)
   Genes: WP_000026117.1 or (WIG_RS07100 and unknown gene)
   Rhea 25314; KEGG R00475; MetaNetX MNXR100338

12. Glycolate oxidase (GLYCTO2), EC 1.1.3.15
   glycolate + Ubiquinone-8 -> glyoxylate + Ubiquinol-8  (cytosol)
   Genes: WIG_RS07100 and WIG_RS07110 and WIG_RS07105
   MetaNetX MNXR55600

13. Glycolate oxidase (GLYCTO3), EC 1.1.3.15
   glycolate + Menaquinone 8 -> glyoxylate + Menaquinol 8  (cytosol)
   Genes: WIG_RS07100 and WIG_RS07110 and WIG_RS07105
   MetaNetX MNXR69173

14. Glycolate oxidase (GLYCTO4), EC 1.1.3.15
   2-Demethylmenaquinone 8 + glycolate -> 2-Demethylmenaquinol 8 + glyoxylate  (cytosol)
   Genes: WIG_RS07100 and WIG_RS07110 and WIG_RS07105
   MetaNetX MNXR69174

15. lacaldehyde reductase (S-propane-1,2-diol forming) (LCARS), EC 1.1.1.77
   H+ + (S)-lactaldehyde + NADH <-> (S)-propane-1,2-diol + NAD+  (cytosol)
   Genes: (WP_001613715.1 or WIG_RS08110) or (WIG_RS08110 or WP_001613715.1)
   Rhea 15936; KEGG R02258; MetaNetX MNXR95714

16. Phosphoglycolate Phosphatase (PGLYCP), EC 3.1.3.18
   2-phosphonatoglycolate(3-) + H2O -> glycolate + phosphate  (cytosol)
   Genes: WIG_RS05265 or WP_001613969.1
   MetaNetX MNXR4193

17. (R,R)-tartrate carboxy-lyase (D-glycerate-forming), irreversible (TARCGLYLi)
   H+ + L-tartrate -> CO2 + D-glycerate  (cytosol)
   Genes: WIG_RS12745 and WIG_RS12745

18. L(+)-tartrate dehydratase (TARTD), EC 4.2.1.32
   L-tartrate -> H2O + Oxaloacetate  (cytosol)
   Genes: WIG_RS06685 or WIG_RS06690
   MetaNetX MNXR8544

19. tartrate dehydrogenase (TARTRDH), EC 1.1.1.93
   NAD+ + L-tartrate <-> H+ + NADH + Oxaloglycolate  (cytosol)
   Genes: (WIG_RS12745 and WIG_RS12745) or (WIG_RS12745 or WP_000978495.1)
   MetaNetX MNXR93883

20. meso-Tartaric acid:NAD+ oxidoreductase (TARTRDH2), EC 1.1.1.93
   NAD+ + meso-Tartrate <-> H+ + NADH + Oxaloglycolate  (cytosol)
   Genes: (WIG_RS12745 and WIG_RS12745) or (WP_000978495.1 or WIG_RS12745)
   MetaNetX MNXR7120

Genes: WIG_RS10505, WP_001613506.1, WIG_RS14430, WIG_RS14440, WIG_RS14445, WIG_RS14435, WIG_RS14305, WIG_RS02730, WIG_RS02735, WIG_RS02745, WIG_RS02740, WIG_RS02725, WIG_RS14715, WIG_RS19395, WP_001612552.1, WP_000153502.1, WP_000115947.1, WP_001614076.1, WP_001075665.1, 1169378.3.3124_45.peg, 1169378.3.4150_44.peg, WP_001302086.1, WIG_RS09820, WIG_RS13520, WP_000026117.1, WIG_RS07100, WIG_RS07110, WIG_RS07105, WP_000943556.1, WIG_RS19390, WIG_RS08385, WP_001613715.1, WIG_RS08110, WIG_RS05265, WP_001613969.1, WIG_RS12745, WIG_RS06685, WIG_RS06690, WP_000978495.1, WP_001303675.1, WIG_RS06400, WIG_RS19385, WP_000765826.1